AGORA 1.03 Clostridium hylemonae DSM 15053: Glycolysis/gluconeogenesis
Organism: Clostridium hylemonae DSM 15053
27 reactions and 45 genes.

- ethanol + NAD+ ⇌ acetaldehyde + H+ + NADH in the cytosol. alcohol dehydrogenase (ethanol) (EC 1.1.1.1, 1.1.1.71), encoded by (553973.6.peg.170 and 553973.6.peg.171) or 553973.6.peg.1810 or 553973.6.peg.2195 or 553973.6.peg.3190 or (553973.6.peg.3468 and 553973.6.peg.3469) or 553973.6.peg.776 or (553973.6.peg.903 and 553973.6.peg.906).
- acetaldehyde + H2O + NAD+ → acetate + 2 H+ + NADH in the cytosol. Aldehyde Dehydrogenase (Acetaldehyde, NAD) (EC 1.2.1.3, 1.2.1.5), encoded by 553973.6.peg.775.
- D-Glycerate 2-phosphate ⇌ H2O + Phosphoenolpyruvate in the cytosol. Enolase (EC 4.2.1.11), encoded by 553973.6.peg.2800.
- ADP + H+ + Phosphoenolpyruvate → ATP + pyruvate in the cytosol. Pyruvate Kinase (EC 2.7.1.40), encoded by 553973.6.peg.2344.
- (S)-lactate + NAD+ ⇌ H+ + NADH + pyruvate in the cytosol. L-Lactate Dehydrogenase (EC 1.1.1.27), encoded by 553973.6.peg.48.
- H+ + lipoamide + pyruvate → S-Acetyldihydrolipoamide + CO2 in the cytosol. pyruvate dehydrogenase (lipoamide) (EC 1.2.4.1), no gene assigned.
- S-Acetyldihydrolipoamide + CoA ⇌ Acetyl-CoA + dihydrolipoamide in the cytosol. pyruvate dehydrogenase (dihydrolipoamide) reversible (EC 2.3.1.12, 2.3.1.168), encoded by 553973.6.peg.1238 or 553973.6.peg.3583.
- dihydrolipoamide + NAD+ → H+ + lipoamide + NADH in the cytosol. pyruvate dehydrogenase (dihydrolipoamide dehydrogenase), encoded by 553973.6.peg.1855 or 553973.6.peg.2759 or 553973.6.peg.3160.
- ATP + phosphate + pyruvate → AMP + H+ + Phosphoenolpyruvate + Diphosphate in the cytosol. Pyruvate,phosphate dikinase. (EC 2.7.9.1), encoded by 553973.6.peg.2907.
- ATP + D-Fructose 1-phosphate → ADP + D-Fructose 1,6-bisphosphate + H+ in the cytosol. fructose-1-phosphate kinase (EC 2.7.1.56), encoded by 553973.6.peg.1189 or 553973.6.peg.1324 or 553973.6.peg.147.
- D-Fructose 1,6-bisphosphate ⇌ Dihydroxyacetone phosphate + Glyceraldehyde 3-phosphate in the cytosol. Fructose-Bisphosphate Aldolase (EC 4.1.2.13), encoded by 553973.6.peg.1164 or 553973.6.peg.1351 or 553973.6.peg.3487.
- Dihydroxyacetone phosphate ⇌ Glyceraldehyde 3-phosphate in the cytosol. Triose-Phosphate Isomerase (EC 5.3.1.1), encoded by 553973.6.peg.1231 or 553973.6.peg.215 or 553973.6.peg.2340.
- Glyceraldehyde 3-phosphate + NAD+ + phosphate ⇌ 3-Phospho-D-glyceroyl phosphate + H+ + NADH in the cytosol. Glyceraldehyde-3-Phosphate Dehydrogenase (EC 1.2.1.12, 1.2.1.59), encoded by 553973.6.peg.2338.
- 3-Phospho-D-glycerate + ATP ⇌ 3-Phospho-D-glyceroyl phosphate + ADP in the cytosol. Phosphoglycerate Kinase (EC 2.7.2.3), encoded by 553973.6.peg.2339.
- D-Fructose 1,6-bisphosphate + H2O → D-Fructose 6-phosphate + phosphate in the cytosol. Fructose-Bisphosphatase (EC 3.1.3.11), encoded by 553973.6.peg.533.
- beta-D-glucose 6-phosphate ⇌ D-Fructose 6-phosphate in the cytosol. beta-D-Glucose 6-phosphate ketol-isomerase (EC 5.3.1.9), encoded by 553973.6.peg.1672.
- ATP + D-Fructose 6-phosphate → ADP + D-Fructose 1,6-bisphosphate + H+ in the cytosol. Phosphofructokinase (EC 2.7.1.11), encoded by 553973.6.peg.3056 or 553973.6.peg.3309.
- D-Fructose 6-phosphate + Diphosphate → D-Fructose 1,6-bisphosphate + H+ + phosphate in the cytosol. Pyrophosphate--fructose 6-phosphate 1-phosphotransferase, beta subunit (EC 2.7.1.90), encoded by 553973.6.peg.2930 or 553973.6.peg.2958.
- D-Glucose 6-phosphate ⇌ D-Fructose 6-phosphate in the cytosol. Glucose-6-Phosphate Isomerase (EC 5.3.1.9), encoded by 553973.6.peg.1672 or 553973.6.peg.1971.
- beta D-glucose ⇌ D-glucose in the cytosol. aldose 1-epimerase (glucose), reversible, encoded by 553973.6.peg.1946 or 553973.6.peg.3355 or 553973.6.peg.382.
- ATP + D-glucose → ADP + D-Glucose 6-phosphate + H+ in the cytosol. Hexokinase (D-Glucose:ATP) (EC 2.7.1.1, 2.7.1.2), encoded by 553973.6.peg.547.
- D-Glucose 6-phosphate ⇌ beta-D-glucose 6-phosphate in the cytosol. alpha-D-Glucose 6-phosphate ketol-isomerase (EC 5.1.3.15, 5.3.1.9), encoded by 553973.6.peg.1672.
- D-Glucose 1-phosphate ⇌ D-Glucose 6-phosphate in the cytosol. Phosphoglucomutase (EC 5.4.2.2, 5.4.2.5, 5.4.2.8), no gene assigned.
- ATP + D-Glucose 1-phosphate + H+ → ADP alpha-D-glucoside(2-) + Diphosphate in the cytosol. glucose-1-phosphate adenylyltransferase (EC 2.7.7.27), encoded by 553973.6.peg.3083 and 553973.6.peg.3084.
- ATP + beta D-glucose → ADP + beta-D-glucose 6-phosphate + H+ in the cytosol. ATPD-glucose 6-phosphotransferase, encoded by 553973.6.peg.547.
- ATP + D-Tagatose 6-phosphate → ADP + H+ + D-Tagatose 1,6-biphosphate in the cytosol. Phosphofructokinase (EC 2.7.1.11, 2.7.1.144, 2.7.1.56), encoded by 553973.6.peg.1189 or 553973.6.peg.1324 or 553973.6.peg.147 or 553973.6.peg.2930 or 553973.6.peg.2958 or 553973.6.peg.3056 or 553973.6.peg.3309.
- D-Glycerate 2-phosphate ⇌ 3-Phospho-D-glycerate in the cytosol. Phosphoglycerate Mutase (EC 5.4.2.1, 5.4.2.11, 5.4.2.12), encoded by 553973.6.peg.2341.